Pathway: Fatty acid metabolism - Hemitrygon akajei (red stingray)
KEGG pathway haka01212
Organism: Hemitrygon akajei (red stingray) (Eukaryotes > Animals > other Vertebrates > Cartilaginous fishes)
Genes are placed on KEGG's reference pathway by orthology. The organism may not use every step.
Class: Pathway map

[Fatty acid biosynthesis, elongation (module M00083, complete in this genome)]
1) Acetyl-[acyl-carrier protein] + Malonyl-[acyl-carrier protein] => Acetoacetyl-[acp]. Acetyl-[acyl-carrier protein] + Malonyl-[acyl-carrier protein] <=> Acetoacetyl-[acp] + CO2 + Acyl-carrier protein (R04355, EC 2.3.1.179, 2.3.1.85). Catalysed by fatty acid synthase, animal type: fasn (140714655); 3-oxoacyl-[acyl-carrier-protein] synthase II: oxsm (140713890).
2) Acetoacetyl-[acp] => (3R)-3-Hydroxybutanoyl-[acyl-carrier protein]. (3R)-3-Hydroxybutanoyl-[acyl-carrier protein] + NADP+ <=> Acetoacetyl-[acp] + NADPH + H+ (R04533, EC 2.3.1.85). Catalysed by fatty acid synthase, animal type: fasn.
3) (3R)-3-Hydroxybutanoyl-[acyl-carrier protein] => But-2-enoyl-[acyl-carrier protein]. (3R)-3-Hydroxybutanoyl-[acyl-carrier protein] <=> But-2-enoyl-[acyl-carrier protein] + H2O (R04428, EC 2.3.1.85, 4.2.1.-). Catalysed by fatty acid synthase, animal type: fasn; 3-hydroxyacyl-thioester dehydratase, animal type: rpp14 (140741832).
4) But-2-enoyl-[acyl-carrier protein] => Butyryl-[acp]. Butyryl-[acp] + NADP+ <=> But-2-enoyl-[acyl-carrier protein] + NADPH + H+ (R04430, EC 2.3.1.85, 1.3.1.-). Catalysed by fatty acid synthase, animal type: fasn; mitochondrial enoyl-[acyl-carrier protein] reductase / trans-2-enoyl-CoA reductase: mecr (140715911).
5) Butyryl-[acp] + Malonyl-[acyl-carrier protein] => 3-Oxohexanoyl-[acp]. Butyryl-[acp] + Malonyl-[acyl-carrier protein] <=> 3-Oxohexanoyl-[acp] + CO2 + Acyl-carrier protein (R04952, EC 2.3.1.179, 2.3.1.85). Catalysed by fatty acid synthase, animal type: fasn; 3-oxoacyl-[acyl-carrier-protein] synthase II: oxsm.
6) 3-Oxohexanoyl-[acp] => (3R)-3-Hydroxyhexanoyl-[acyl-carrier protein]. (3R)-3-Hydroxyhexanoyl-[acyl-carrier protein] + NADP+ <=> 3-Oxohexanoyl-[acp] + NADPH + H+ (R04953, EC 2.3.1.85). Catalysed by fatty acid synthase, animal type: fasn.
7) (3R)-3-Hydroxyhexanoyl-[acyl-carrier protein] => trans-Hex-2-enoyl-[acp]. (3R)-3-Hydroxyhexanoyl-[acyl-carrier protein] <=> trans-Hex-2-enoyl-[acp] + H2O (R04954, EC 2.3.1.85, 4.2.1.-). Catalysed by fatty acid synthase, animal type: fasn; 3-hydroxyacyl-thioester dehydratase, animal type: rpp14.
8) trans-Hex-2-enoyl-[acp] => Hexanoyl-[acp]. Hexanoyl-[acp] + NADP+ <=> trans-Hex-2-enoyl-[acp] + NADPH + H+ (R04956, EC 2.3.1.85, 1.3.1.-). Catalysed by fatty acid synthase, animal type: fasn; mitochondrial enoyl-[acyl-carrier protein] reductase / trans-2-enoyl-CoA reductase: mecr.
9) Hexanoyl-[acp] + Malonyl-[acyl-carrier protein] => 3-Oxooctanoyl-[acp]. Hexanoyl-[acp] + Malonyl-[acyl-carrier protein] <=> 3-Oxooctanoyl-[acp] + CO2 + Acyl-carrier protein (R04957, EC 2.3.1.179, 2.3.1.85). Catalysed by fatty acid synthase, animal type: fasn; 3-oxoacyl-[acyl-carrier-protein] synthase II: oxsm.
10) 3-Oxooctanoyl-[acp] => (3R)-3-Hydroxyoctanoyl-[acyl-carrier protein]. (3R)-3-Hydroxyoctanoyl-[acyl-carrier protein] + NADP+ <=> 3-Oxooctanoyl-[acp] + NADPH + H+ (R04536, EC 2.3.1.85). Catalysed by fatty acid synthase, animal type: fasn.
11) (3R)-3-Hydroxyoctanoyl-[acyl-carrier protein] => trans-Oct-2-enoyl-[acp]. (3R)-3-Hydroxyoctanoyl-[acyl-carrier protein] <=> trans-Oct-2-enoyl-[acp] + H2O (R04537, EC 2.3.1.85, 4.2.1.-). Catalysed by fatty acid synthase, animal type: fasn; 3-hydroxyacyl-thioester dehydratase, animal type: rpp14.
12) trans-Oct-2-enoyl-[acp] => Octanoyl-[acp]. Octanoyl-[acp] + NADP+ <=> trans-Oct-2-enoyl-[acp] + NADPH + H+ (R04959, EC 2.3.1.85, 1.3.1.-). Catalysed by fatty acid synthase, animal type: fasn; mitochondrial enoyl-[acyl-carrier protein] reductase / trans-2-enoyl-CoA reductase: mecr.
13) Octanoyl-[acp] + Malonyl-[acyl-carrier protein] => 3-Oxodecanoyl-[acp]. Octanoyl-[acp] + Malonyl-[acyl-carrier protein] <=> 3-Oxodecanoyl-[acp] + CO2 + Acyl-carrier protein (R04960, EC 2.3.1.179, 2.3.1.85). Catalysed by fatty acid synthase, animal type: fasn; 3-oxoacyl-[acyl-carrier-protein] synthase II: oxsm.
14) 3-Oxodecanoyl-[acp] => (3R)-3-Hydroxydecanoyl-[acyl-carrier protein]. (3R)-3-Hydroxydecanoyl-[acyl-carrier protein] + NADP+ <=> 3-Oxodecanoyl-[acp] + NADPH (R04534, EC 2.3.1.85). Catalysed by fatty acid synthase, animal type: fasn.
15) (3R)-3-Hydroxydecanoyl-[acyl-carrier protein] => trans-Dec-2-enoyl-[acp]. (3R)-3-Hydroxydecanoyl-[acyl-carrier protein] <=> trans-Dec-2-enoyl-[acp] + H2O (R04535, EC 2.3.1.85, 4.2.1.-). Catalysed by fatty acid synthase, animal type: fasn; 3-hydroxyacyl-thioester dehydratase, animal type: rpp14.
16) trans-Dec-2-enoyl-[acp] => Decanoyl-[acp]. Decanoyl-[acp] + NADP+ <=> trans-Dec-2-enoyl-[acp] + NADPH + H+ (R04962, EC 2.3.1.85, 1.3.1.-). Catalysed by fatty acid synthase, animal type: fasn; mitochondrial enoyl-[acyl-carrier protein] reductase / trans-2-enoyl-CoA reductase: mecr.
17) Decanoyl-[acp] + Malonyl-[acyl-carrier protein] => 3-Oxododecanoyl-[acp]. Decanoyl-[acp] + Malonyl-[acyl-carrier protein] <=> 3-Oxododecanoyl-[acp] + CO2 + Acyl-carrier protein (R04963, EC 2.3.1.179, 2.3.1.85). Catalysed by fatty acid synthase, animal type: fasn; 3-oxoacyl-[acyl-carrier-protein] synthase II: oxsm.
18) 3-Oxododecanoyl-[acp] => (3R)-3-Hydroxydodecanoyl-[acyl-carrier protein]. (3R)-3-Hydroxydodecanoyl-[acyl-carrier protein] + NADP+ <=> 3-Oxododecanoyl-[acp] + NADPH + H+ (R04964, EC 2.3.1.85). Catalysed by fatty acid synthase, animal type: fasn.
19) (3R)-3-Hydroxydodecanoyl-[acyl-carrier protein] => trans-Dodec-2-enoyl-[acp]. (3R)-3-Hydroxydodecanoyl-[acyl-carrier protein] <=> trans-Dodec-2-enoyl-[acp] + H2O (R04965, EC 2.3.1.85, 4.2.1.-). Catalysed by fatty acid synthase, animal type: fasn; 3-hydroxyacyl-thioester dehydratase, animal type: rpp14.
20) trans-Dodec-2-enoyl-[acp] => Dodecanoyl-[acyl-carrier protein]. Dodecanoyl-[acyl-carrier protein] + NADP+ <=> trans-Dodec-2-enoyl-[acp] + NADPH + H+ (R04725, EC 2.3.1.85, 1.3.1.-). Catalysed by fatty acid synthase, animal type: fasn; mitochondrial enoyl-[acyl-carrier protein] reductase / trans-2-enoyl-CoA reductase: mecr.
21) Dodecanoyl-[acyl-carrier protein] + Malonyl-[acyl-carrier protein] => 3-Oxotetradecanoyl-[acp]. Dodecanoyl-[acyl-carrier protein] + Malonyl-[acyl-carrier protein] <=> 3-Oxotetradecanoyl-[acp] + CO2 + Acyl-carrier protein (R04726, EC 2.3.1.179, 2.3.1.85). Catalysed by fatty acid synthase, animal type: fasn; 3-oxoacyl-[acyl-carrier-protein] synthase II: oxsm.
22) 3-Oxotetradecanoyl-[acp] => (3R)-3-Hydroxytetradecanoyl-[acyl-carrier protein]. (3R)-3-Hydroxytetradecanoyl-[acyl-carrier protein] + NADP+ <=> 3-Oxotetradecanoyl-[acp] + NADPH + H+ (R04566, EC 2.3.1.85). Catalysed by fatty acid synthase, animal type: fasn.
23) (3R)-3-Hydroxytetradecanoyl-[acyl-carrier protein] => trans-Tetradec-2-enoyl-[acp]. (3R)-3-Hydroxytetradecanoyl-[acyl-carrier protein] <=> trans-Tetradec-2-enoyl-[acp] + H2O (R04568, EC 2.3.1.85, 4.2.1.-). Catalysed by fatty acid synthase, animal type: fasn; 3-hydroxyacyl-thioester dehydratase, animal type: rpp14.
24) trans-Tetradec-2-enoyl-[acp] => Tetradecanoyl-[acp]. Tetradecanoyl-[acp] + NADP+ <=> trans-Tetradec-2-enoyl-[acp] + NADPH + H+ (R04967, EC 2.3.1.85, 1.3.1.-). Catalysed by fatty acid synthase, animal type: fasn; mitochondrial enoyl-[acyl-carrier protein] reductase / trans-2-enoyl-CoA reductase: mecr.
25) Tetradecanoyl-[acp] + Malonyl-[acyl-carrier protein] => 3-Oxohexadecanoyl-[acp]. Tetradecanoyl-[acp] + Malonyl-[acyl-carrier protein] <=> 3-Oxohexadecanoyl-[acp] + CO2 + Acyl-carrier protein (R04968, EC 2.3.1.179, 2.3.1.85). Catalysed by fatty acid synthase, animal type: fasn; 3-oxoacyl-[acyl-carrier-protein] synthase II: oxsm.
26) 3-Oxohexadecanoyl-[acp] => (3R)-3-Hydroxypalmitoyl-[acyl-carrier protein]. (3R)-3-Hydroxypalmitoyl-[acyl-carrier protein] + NADP+ <=> 3-Oxohexadecanoyl-[acp] + NADPH + H+ (R04543, EC 2.3.1.85). Catalysed by fatty acid synthase, animal type: fasn.
27) (3R)-3-Hydroxypalmitoyl-[acyl-carrier protein] => trans-Hexadec-2-enoyl-[acp]. (3R)-3-Hydroxypalmitoyl-[acyl-carrier protein] <=> trans-Hexadec-2-enoyl-[acp] + H2O (R04544, EC 2.3.1.85, 4.2.1.-). Catalysed by fatty acid synthase, animal type: fasn; 3-hydroxyacyl-thioester dehydratase, animal type: rpp14.
28) trans-Hexadec-2-enoyl-[acp] => Hexadecanoyl-[acp]. Hexadecanoyl-[acp] + NADP+ <=> trans-Hexadec-2-enoyl-[acp] + NADPH + H+ (R04970, EC 2.3.1.85, 1.3.1.-). Catalysed by fatty acid synthase, animal type: fasn; mitochondrial enoyl-[acyl-carrier protein] reductase / trans-2-enoyl-CoA reductase: mecr.

[beta-Oxidation (module M00087, complete in this genome)]
1) Palmitoyl-CoA => trans-Hexadec-2-enoyl-CoA. Palmitoyl-CoA + FAD <=> trans-Hexadec-2-enoyl-CoA + FADH2 (R01279, EC 1.3.3.6, 1.3.8.7, 1.3.8.8, 1.3.8.9). Catalysed by acyl-CoA oxidase: acox1 (140714961), acox3 (140726538); acyl-CoA dehydrogenase: acadm (140736674); long-chain-acyl-CoA dehydrogenase: acadl (140728138); very long chain acyl-CoA dehydrogenase: 140729828.
2) trans-Hexadec-2-enoyl-CoA <=> (S)-3-Hydroxyhexadecanoyl-CoA. (S)-3-Hydroxyhexadecanoyl-CoA <=> trans-Hexadec-2-enoyl-CoA + H2O (R04738, EC 4.2.1.17). Catalysed by enoyl-CoA hydratase: echs1 (140714411); enoyl-CoA hydratase / long-chain 3-hydroxyacyl-CoA dehydrogenase: 140733581.
3) (S)-3-Hydroxyhexadecanoyl-CoA <=> 3-Oxopalmitoyl-CoA. (S)-3-Hydroxyhexadecanoyl-CoA + NAD+ <=> 3-Oxopalmitoyl-CoA + NADH + H+ (R04737, EC 1.1.1.211, 1.1.1.35). Catalysed by 3-hydroxyacyl-CoA dehydrogenase: hadh (140726305); enoyl-CoA hydratase / long-chain 3-hydroxyacyl-CoA dehydrogenase: 140733581.
4) 3-Oxopalmitoyl-CoA <=> Tetradecanoyl-CoA + Acetyl-CoA. Tetradecanoyl-CoA + Acetyl-CoA <=> CoA + 3-Oxopalmitoyl-CoA (R03991, EC 2.3.1.16). Catalysed by acetyl-CoA acyltransferase 2: acaa2 (140737607); acetyl-CoA acyltransferase: hadhb (140733583).
5) Tetradecanoyl-CoA => trans-Tetradec-2-enoyl-CoA. Tetradecanoyl-CoA + FAD <=> trans-Tetradec-2-enoyl-CoA + FADH2 (R03990, EC 1.3.3.6, 1.3.8.7, 1.3.8.8, 1.3.8.9). Catalysed by acyl-CoA oxidase: acox1, acox3; acyl-CoA dehydrogenase: acadm; long-chain-acyl-CoA dehydrogenase: acadl; very long chain acyl-CoA dehydrogenase: 140729828.
6) trans-Tetradec-2-enoyl-CoA <=> (S)-3-Hydroxytetradecanoyl-CoA. (S)-3-Hydroxytetradecanoyl-CoA <=> trans-Tetradec-2-enoyl-CoA + H2O (R04740, EC 4.2.1.17). Catalysed by enoyl-CoA hydratase: echs1; enoyl-CoA hydratase / long-chain 3-hydroxyacyl-CoA dehydrogenase: 140733581.
7) (S)-3-Hydroxytetradecanoyl-CoA <=> 3-Oxotetradecanoyl-CoA. (S)-3-Hydroxytetradecanoyl-CoA + NAD+ <=> 3-Oxotetradecanoyl-CoA + NADH (R04739, EC 1.1.1.211, 1.1.1.35). Catalysed by 3-hydroxyacyl-CoA dehydrogenase: hadh; enoyl-CoA hydratase / long-chain 3-hydroxyacyl-CoA dehydrogenase: 140733581.
8) 3-Oxotetradecanoyl-CoA <=> Lauroyl-CoA + Acetyl-CoA. Lauroyl-CoA + Acetyl-CoA <=> CoA + 3-Oxotetradecanoyl-CoA (R03858, EC 2.3.1.16). Catalysed by acetyl-CoA acyltransferase 2: acaa2; acetyl-CoA acyltransferase: hadhb.
9) Lauroyl-CoA => 2-trans-Dodecenoyl-CoA. Lauroyl-CoA + FAD <=> 2-trans-Dodecenoyl-CoA + FADH2 (R03857, EC 1.3.3.6, 1.3.8.7, 1.3.8.8). Catalysed by acyl-CoA oxidase: acox1, acox3; acyl-CoA dehydrogenase: acadm; long-chain-acyl-CoA dehydrogenase: acadl.
10) 2-trans-Dodecenoyl-CoA <=> (S)-3-Hydroxydodecanoyl-CoA. (S)-3-Hydroxydodecanoyl-CoA <=> 2-trans-Dodecenoyl-CoA + H2O (R04170, EC 4.2.1.17). Catalysed by enoyl-CoA hydratase: echs1; enoyl-CoA hydratase / long-chain 3-hydroxyacyl-CoA dehydrogenase: 140733581.
11) (S)-3-Hydroxydodecanoyl-CoA <=> 3-Oxododecanoyl-CoA. (S)-3-Hydroxydodecanoyl-CoA + NAD+ <=> 3-Oxododecanoyl-CoA + NADH + H+ (R04741, EC 1.1.1.211, 1.1.1.35). Catalysed by 3-hydroxyacyl-CoA dehydrogenase: hadh; enoyl-CoA hydratase / long-chain 3-hydroxyacyl-CoA dehydrogenase: 140733581.
12) 3-Oxododecanoyl-CoA <=> Decanoyl-CoA + Acetyl-CoA. Decanoyl-CoA + Acetyl-CoA <=> CoA + 3-Oxododecanoyl-CoA (R04742, EC 2.3.1.16). Catalysed by acetyl-CoA acyltransferase 2: acaa2; acetyl-CoA acyltransferase: hadhb.
13) Decanoyl-CoA => trans-Dec-2-enoyl-CoA. Decanoyl-CoA + FAD <=> trans-Dec-2-enoyl-CoA + FADH2 (R04754, EC 1.3.3.6, 1.3.8.7, 1.3.8.8). Catalysed by acyl-CoA oxidase: acox1, acox3; acyl-CoA dehydrogenase: acadm; long-chain-acyl-CoA dehydrogenase: acadl.
14) trans-Dec-2-enoyl-CoA <=> (S)-Hydroxydecanoyl-CoA. (S)-Hydroxydecanoyl-CoA <=> trans-Dec-2-enoyl-CoA + H2O (R04744, EC 4.2.1.17). Catalysed by enoyl-CoA hydratase: echs1; enoyl-CoA hydratase / long-chain 3-hydroxyacyl-CoA dehydrogenase: 140733581.
15) (S)-Hydroxydecanoyl-CoA <=> 3-Oxodecanoyl-CoA. (S)-Hydroxydecanoyl-CoA + NAD+ <=> 3-Oxodecanoyl-CoA + NADH + H+ (R04743, EC 1.1.1.211, 1.1.1.35). Catalysed by 3-hydroxyacyl-CoA dehydrogenase: hadh; enoyl-CoA hydratase / long-chain 3-hydroxyacyl-CoA dehydrogenase: 140733581.
16) 3-Oxodecanoyl-CoA <=> Octanoyl-CoA + Acetyl-CoA. Octanoyl-CoA + Acetyl-CoA <=> CoA + 3-Oxodecanoyl-CoA (R03778, EC 2.3.1.16). Catalysed by acetyl-CoA acyltransferase 2: acaa2; acetyl-CoA acyltransferase: hadhb.
17) Octanoyl-CoA => trans-Oct-2-enoyl-CoA. Octanoyl-CoA + FAD <=> trans-Oct-2-enoyl-CoA + FADH2 (R03777, EC 1.3.3.6, 1.3.8.7, 1.3.8.8). Catalysed by acyl-CoA oxidase: acox1, acox3; acyl-CoA dehydrogenase: acadm; long-chain-acyl-CoA dehydrogenase: acadl.
18) trans-Oct-2-enoyl-CoA <=> (S)-3-Hydroxyoctanoyl-CoA. (S)-3-Hydroxyoctanoyl-CoA <=> trans-Oct-2-enoyl-CoA + H2O (R04746, EC 4.2.1.17). Catalysed by enoyl-CoA hydratase: echs1; enoyl-CoA hydratase / long-chain 3-hydroxyacyl-CoA dehydrogenase: 140733581.
19) (S)-3-Hydroxyoctanoyl-CoA <=> 3-Oxooctanoyl-CoA. (S)-3-Hydroxyoctanoyl-CoA + NAD+ <=> 3-Oxooctanoyl-CoA + NADH + H+ (R04745, EC 1.1.1.211, 1.1.1.35). Catalysed by 3-hydroxyacyl-CoA dehydrogenase: hadh; enoyl-CoA hydratase / long-chain 3-hydroxyacyl-CoA dehydrogenase: 140733581.
20) 3-Oxooctanoyl-CoA <=> Hexanoyl-CoA + Acetyl-CoA. Hexanoyl-CoA + Acetyl-CoA <=> CoA + 3-Oxooctanoyl-CoA (R04747, EC 2.3.1.16). Catalysed by acetyl-CoA acyltransferase 2: acaa2; acetyl-CoA acyltransferase: hadhb.
21) Hexanoyl-CoA => trans-Hex-2-enoyl-CoA. Hexanoyl-CoA + FAD <=> trans-Hex-2-enoyl-CoA + FADH2 (R04751, EC 1.3.3.6, 1.3.8.1, 1.3.8.5, 1.3.8.7, 1.3.8.8). Catalysed by acyl-CoA oxidase: acox1, acox3; butyryl-CoA dehydrogenase: acads (140738264); acyl-CoA dehydrogenase: acadm; long-chain-acyl-CoA dehydrogenase: acadl; short-chain 2-methylacyl-CoA dehydrogenase: acadsb (140715446).
22) trans-Hex-2-enoyl-CoA <=> (S)-Hydroxyhexanoyl-CoA. (S)-Hydroxyhexanoyl-CoA <=> trans-Hex-2-enoyl-CoA + H2O (R04749, EC 4.2.1.17). Catalysed by enoyl-CoA hydratase: echs1; enoyl-CoA hydratase / long-chain 3-hydroxyacyl-CoA dehydrogenase: 140733581.
23) (S)-Hydroxyhexanoyl-CoA <=> 3-Oxohexanoyl-CoA. (S)-Hydroxyhexanoyl-CoA + NAD+ <=> 3-Oxohexanoyl-CoA + NADH + H+ (R04748, EC 1.1.1.211, 1.1.1.35). Catalysed by 3-hydroxyacyl-CoA dehydrogenase: hadh; enoyl-CoA hydratase / long-chain 3-hydroxyacyl-CoA dehydrogenase: 140733581.
24) 3-Oxohexanoyl-CoA <=> Butanoyl-CoA + Acetyl-CoA. Acetyl-CoA + Butanoyl-CoA <=> CoA + 3-Oxohexanoyl-CoA (R01177, EC 2.3.1.16, 2.3.1.9). Catalysed by acetyl-CoA C-acetyltransferase: acat1 (140726802), acat2 (140730775); acetyl-CoA acyltransferase 2: acaa2; acetyl-CoA acyltransferase: hadhb.
25) Butanoyl-CoA <=> Crotonoyl-CoA. Butanoyl-CoA + FAD <=> FADH2 + Crotonoyl-CoA (R01175, EC 1.3.3.6, 1.3.8.1, 1.3.8.7). Catalysed by acyl-CoA oxidase: acox1, acox3; butyryl-CoA dehydrogenase: acads; acyl-CoA dehydrogenase: acadm; short-chain 2-methylacyl-CoA dehydrogenase: acadsb.
26) Crotonoyl-CoA <=> (S)-3-Hydroxybutanoyl-CoA. (S)-3-Hydroxybutanoyl-CoA <=> Crotonoyl-CoA + H2O (R03026, EC 4.2.1.17). Catalysed by enoyl-CoA hydratase: echs1; enoyl-CoA hydratase / long-chain 3-hydroxyacyl-CoA dehydrogenase: 140733581.
27) (S)-3-Hydroxybutanoyl-CoA <=> Acetoacetyl-CoA. (S)-3-Hydroxybutanoyl-CoA + NAD+ <=> Acetoacetyl-CoA + NADH + H+ (R01975, EC 1.1.1.35). Catalysed by 3-hydroxyacyl-CoA dehydrogenase: hadh.
28) Acetoacetyl-CoA <=> Acetyl-CoA. 2 Acetyl-CoA <=> CoA + Acetoacetyl-CoA (R00238, EC 2.3.1.16, 2.3.1.9). Catalysed by acetyl-CoA C-acetyltransferase: acat1, acat2; acetyl-CoA acyltransferase 2: acaa2; acetyl-CoA acyltransferase: hadhb.

[Fatty acid elongation in mitochondria (module M00085, complete in this genome)]
1) Acyl-CoA + Acetyl-CoA => 3-Oxoacyl-CoA. Acyl-CoA + Acetyl-CoA <=> CoA + 3-Oxoacyl-CoA (R00391, EC 2.3.1.16). Catalysed by acetyl-CoA acyltransferase 2: acaa2; acetyl-CoA acyltransferase: hadhb.
2) 3-Oxoacyl-CoA => (3S)-3-Hydroxyacyl-CoA. (3S)-3-Hydroxyacyl-CoA + NAD+ <=> 3-Oxoacyl-CoA + NADH + H+ (R01778, EC 1.1.1.211, 1.1.1.35). Catalysed by 3-hydroxyacyl-CoA dehydrogenase: hadh; enoyl-CoA hydratase / long-chain 3-hydroxyacyl-CoA dehydrogenase: 140733581.
3) (3S)-3-Hydroxyacyl-CoA => trans-2,3-Dehydroacyl-CoA. (3S)-3-Hydroxyacyl-CoA <=> trans-2,3-Dehydroacyl-CoA + H2O (R02685, EC 4.2.1.17). Catalysed by enoyl-CoA hydratase: echs1; enoyl-CoA hydratase / long-chain 3-hydroxyacyl-CoA dehydrogenase: 140733581.
4) trans-2,3-Dehydroacyl-CoA => Acyl-CoA. Acyl-CoA + NADP+ <=> trans-2,3-Dehydroacyl-CoA + NADPH + H+ (R07162, EC 1.3.1.38). Catalysed by mitochondrial enoyl-[acyl-carrier protein] reductase / trans-2-enoyl-CoA reductase: mecr.
5) From the substrate of step 1: Butanoyl-CoA + Acetyl-CoA <=> 3-Oxohexanoyl-CoA. Reaction R01177 (acat1, acat2, acaa2, hadhb), as in step 24 of module M00087.
6) 3-Oxohexanoyl-CoA <=> (S)-Hydroxyhexanoyl-CoA. Reaction R04748 (hadh, 140733581), as in step 23 of module M00087.
7) (S)-Hydroxyhexanoyl-CoA <=> trans-Hex-2-enoyl-CoA. Reaction R04749 (echs1, 140733581), as in step 22 of module M00087.
8) trans-Hex-2-enoyl-CoA => Hexanoyl-CoA. trans-Hex-2-enoyl-CoA + NADPH + H+ <=> Hexanoyl-CoA + NADP+ (R06985, EC 1.3.1.38). Catalysed by mitochondrial enoyl-[acyl-carrier protein] reductase / trans-2-enoyl-CoA reductase: mecr.
9) Hexanoyl-CoA + Acetyl-CoA <=> 3-Oxooctanoyl-CoA. Reaction R04747 (acaa2, hadhb), as in step 20 of module M00087.
10) 3-Oxooctanoyl-CoA <=> (S)-3-Hydroxyoctanoyl-CoA. Reaction R04745 (hadh, 140733581), as in step 19 of module M00087.
11) (S)-3-Hydroxyoctanoyl-CoA <=> trans-Oct-2-enoyl-CoA. Reaction R04746 (echs1, 140733581), as in step 18 of module M00087.
12) trans-Oct-2-enoyl-CoA => Octanoyl-CoA. Octanoyl-CoA + NADP+ <=> trans-Oct-2-enoyl-CoA + NADPH + H+ (R03776, EC 1.3.1.38). Catalysed by mitochondrial enoyl-[acyl-carrier protein] reductase / trans-2-enoyl-CoA reductase: mecr.
13) Octanoyl-CoA + Acetyl-CoA <=> 3-Oxodecanoyl-CoA. Reaction R03778 (acaa2, hadhb), as in step 16 of module M00087.
14) 3-Oxodecanoyl-CoA <=> (S)-Hydroxydecanoyl-CoA. Reaction R04743 (hadh, 140733581), as in step 15 of module M00087.
15) (S)-Hydroxydecanoyl-CoA <=> trans-Dec-2-enoyl-CoA. Reaction R04744 (echs1, 140733581), as in step 14 of module M00087.
16) trans-Dec-2-enoyl-CoA => Decanoyl-CoA. Decanoyl-CoA + NADP+ <=> trans-Dec-2-enoyl-CoA + NADPH + H+ (R04753, EC 1.3.1.38). Catalysed by mitochondrial enoyl-[acyl-carrier protein] reductase / trans-2-enoyl-CoA reductase: mecr.
17) Decanoyl-CoA + Acetyl-CoA <=> 3-Oxododecanoyl-CoA. Reaction R04742 (acaa2, hadhb), as in step 12 of module M00087.
18) 3-Oxododecanoyl-CoA <=> (S)-3-Hydroxydodecanoyl-CoA. Reaction R04741 (hadh, 140733581), as in step 11 of module M00087.
19) (S)-3-Hydroxydodecanoyl-CoA <=> 2-trans-Dodecenoyl-CoA. Reaction R04170 (echs1, 140733581), as in step 10 of module M00087.
20) 2-trans-Dodecenoyl-CoA => Lauroyl-CoA. Lauroyl-CoA + NADP+ <=> 2-trans-Dodecenoyl-CoA + NADPH + H+ (R03856, EC 1.3.1.38). Catalysed by mitochondrial enoyl-[acyl-carrier protein] reductase / trans-2-enoyl-CoA reductase: mecr.
21) Lauroyl-CoA + Acetyl-CoA <=> 3-Oxotetradecanoyl-CoA. Reaction R03858 (acaa2, hadhb), as in step 8 of module M00087.
22) 3-Oxotetradecanoyl-CoA <=> (S)-3-Hydroxytetradecanoyl-CoA. Reaction R04739 (hadh, 140733581), as in step 7 of module M00087.
23) (S)-3-Hydroxytetradecanoyl-CoA <=> trans-Tetradec-2-enoyl-CoA. Reaction R04740 (echs1, 140733581), as in step 6 of module M00087.
24) trans-Tetradec-2-enoyl-CoA => Tetradecanoyl-CoA. Tetradecanoyl-CoA + NADP+ <=> trans-Tetradec-2-enoyl-CoA + NADPH + H+ (R03989, EC 1.3.1.38). Catalysed by mitochondrial enoyl-[acyl-carrier protein] reductase / trans-2-enoyl-CoA reductase: mecr.
25) Tetradecanoyl-CoA + Acetyl-CoA <=> 3-Oxopalmitoyl-CoA. Reaction R03991 (acaa2, hadhb), as in step 4 of module M00087.
26) 3-Oxopalmitoyl-CoA <=> (S)-3-Hydroxyhexadecanoyl-CoA. Reaction R04737 (hadh, 140733581), as in step 3 of module M00087.
27) (S)-3-Hydroxyhexadecanoyl-CoA <=> trans-Hexadec-2-enoyl-CoA. Reaction R04738 (echs1, 140733581), as in step 2 of module M00087.
28) trans-Hexadec-2-enoyl-CoA => Palmitoyl-CoA. Palmitoyl-CoA + NADP+ <=> trans-Hexadec-2-enoyl-CoA + NADPH + H+ (R01278, EC 1.3.1.38). Catalysed by mitochondrial enoyl-[acyl-carrier protein] reductase / trans-2-enoyl-CoA reductase: mecr.

[beta-Oxidation, peroxisome, VLCFA (module M00861, complete in this genome)]
1) (6Z,9Z,12Z,15Z,18Z,21Z)-Tetracosahexaenoyl-CoA => (2E,6Z,9Z,12Z,15Z,18Z,21Z)-Tetracosaheptaenoyl-CoA. (6Z,9Z,12Z,15Z,18Z,21Z)-Tetracosahexaenoyl-CoA + Oxygen <=> (2E,6Z,9Z,12Z,15Z,18Z,21Z)-Tetracosaheptaenoyl-CoA + Hydrogen peroxide (R07934, EC 1.3.3.6). Catalysed by acyl-CoA oxidase: acox1, acox3.
2) (2E,6Z,9Z,12Z,15Z,18Z,21Z)-Tetracosaheptaenoyl-CoA => (3R,6Z,9Z,12Z,15Z,18Z,21Z)-3-Hydroxytetracosahexaenoyl-CoA. (3R,6Z,9Z,12Z,15Z,18Z,21Z)-3-Hydroxytetracosahexaenoyl-CoA <=> (2E,6Z,9Z,12Z,15Z,18Z,21Z)-Tetracosaheptaenoyl-CoA + H2O (R07935, EC 4.2.1.119). Catalysed by (3R)-3-hydroxyacyl-CoA dehydrogenase / 3a,7a,12a-trihydroxy-5b-cholest-24-enoyl-CoA hydratase / enoyl-CoA hydratase 2: hsd17b4 (140740192).
3) (3R,6Z,9Z,12Z,15Z,18Z,21Z)-3-Hydroxytetracosahexaenoyl-CoA => (6Z,9Z,12Z,15Z,18Z,21Z)-3-Oxotetracosahexaenoyl-CoA. (3R,6Z,9Z,12Z,15Z,18Z,21Z)-3-Hydroxytetracosahexaenoyl-CoA + NAD+ <=> (6Z,9Z,12Z,15Z,18Z,21Z)-3-Oxotetracosahexaenoyl-CoA + NADH + H+ (R07936, EC 1.1.1.-). Catalysed by (3R)-3-hydroxyacyl-CoA dehydrogenase / 3a,7a,12a-trihydroxy-5b-cholest-24-enoyl-CoA hydratase / enoyl-CoA hydratase 2: hsd17b4.
4) (6Z,9Z,12Z,15Z,18Z,21Z)-3-Oxotetracosahexaenoyl-CoA => (4Z,7Z,10Z,13Z,16Z,19Z)-Docosahexaenoyl-CoA. (4Z,7Z,10Z,13Z,16Z,19Z)-Docosahexaenoyl-CoA + Acetyl-CoA <=> CoA + (6Z,9Z,12Z,15Z,18Z,21Z)-3-Oxotetracosahexaenoyl-CoA (R07937, EC 2.3.1.176). Catalysed by sterol carrier protein 2: scp2a (140737010).
5) New starting compound: (6Z,9Z,12Z,15Z,18Z)-Tetracosapentaenoyl-CoA => (2E,6Z,9Z,12Z,15Z,18Z)-Tetracosahexaenoyl-CoA. (6Z,9Z,12Z,15Z,18Z)-Tetracosapentaenoyl-CoA + Oxygen <=> (2E,6Z,9Z,12Z,15Z,18Z)-Tetracosahexaenoyl-CoA + Hydrogen peroxide (R07950, EC 1.3.3.6). Catalysed by acyl-CoA oxidase: acox1, acox3.
6) (2E,6Z,9Z,12Z,15Z,18Z)-Tetracosahexaenoyl-CoA => (3R,6Z,9Z,12Z,15Z,18Z)-3-Hydroxytetracosapentaenoyl-CoA. (3R,6Z,9Z,12Z,15Z,18Z)-3-Hydroxytetracosapentaenoyl-CoA <=> (2E,6Z,9Z,12Z,15Z,18Z)-Tetracosahexaenoyl-CoA + H2O (R07951, EC 4.2.1.119). Catalysed by (3R)-3-hydroxyacyl-CoA dehydrogenase / 3a,7a,12a-trihydroxy-5b-cholest-24-enoyl-CoA hydratase / enoyl-CoA hydratase 2: hsd17b4.
7) (3R,6Z,9Z,12Z,15Z,18Z)-3-Hydroxytetracosapentaenoyl-CoA => (6Z,9Z,12Z,15Z,18Z)-3-Oxotetracosapentaenoyl-CoA. (3R,6Z,9Z,12Z,15Z,18Z)-3-Hydroxytetracosapentaenoyl-CoA + NAD+ <=> (6Z,9Z,12Z,15Z,18Z)-3-Oxotetracosapentaenoyl-CoA + NADH + H+ (R07952, EC 1.1.1.-). Catalysed by (3R)-3-hydroxyacyl-CoA dehydrogenase / 3a,7a,12a-trihydroxy-5b-cholest-24-enoyl-CoA hydratase / enoyl-CoA hydratase 2: hsd17b4.
8) (6Z,9Z,12Z,15Z,18Z)-3-Oxotetracosapentaenoyl-CoA => (4Z,7Z,10Z,13Z,16Z)-Docosapentaenoyl-CoA. (4Z,7Z,10Z,13Z,16Z)-Docosapentaenoyl-CoA + Acetyl-CoA <=> CoA + (6Z,9Z,12Z,15Z,18Z)-3-Oxotetracosapentaenoyl-CoA (R07953, EC 2.3.1.176). Catalysed by sterol carrier protein 2: scp2a.

[Fatty acid biosynthesis, initiation (module M00082, complete in this genome)]
1) Acetyl-CoA => Malonyl-CoA. ATP + Acetyl-CoA + HCO3- <=> ADP + Orthophosphate + Malonyl-CoA (R00742, EC 6.4.1.2). Catalysed by acetyl-CoA carboxylase / biotin carboxylase 1: acaca (140731720).
2) Malonyl-CoA => Malonyl-[acyl-carrier protein]. Malonyl-CoA + Acyl-carrier protein <=> CoA + Malonyl-[acyl-carrier protein] (R01626, EC 2.3.1.39, 2.3.1.85). Catalysed by [acyl-carrier-protein] S-malonyltransferase: mcat (140734123); fatty acid synthase, animal type: fasn.
3) From the substrate of step 1: Acetyl-CoA => Acetyl-[acyl-carrier protein]. Acetyl-CoA + Acyl-carrier protein <=> CoA + Acetyl-[acyl-carrier protein] (R01624, EC 2.3.1.85). Catalysed by fatty acid synthase, animal type: fasn.
4) Acetyl-[acyl-carrier protein] + Malonyl-[acyl-carrier protein] => Acetoacetyl-[acp]. Reaction R04355 (fasn, oxsm), as in step 1 of module M00083.

[Further reactions]
- Hexadecanoic acid => Palmitoyl-CoA. ATP + Hexadecanoic acid + CoA <=> AMP + Palmitoyl-CoA + Diphosphate (R01280, EC 6.2.1.3). Catalysed by long-chain-fatty-acid---CoA ligase: 140737722, acsbg2 (140739910).
- Hexadecanoyl-[acp] => Hexadecanoic acid. Hexadecanoyl-[acp] + H2O <=> Acyl-carrier protein + Hexadecanoic acid (R01706, EC 2.3.1.85). Catalysed by fatty acid synthase, animal type: fasn.
- Hexadecanoyl-[acp] => 3-Oxostearoyl-[acp]. Hexadecanoyl-[acp] + Malonyl-[acyl-carrier protein] <=> 3-Oxostearoyl-[acp] + Acyl-carrier protein + CO2 (R07762, EC 2.3.1.179, 2.3.1.199). Catalysed by 3-oxoacyl-[acyl-carrier-protein] synthase II: oxsm; elongation of very long chain fatty acids protein 6: 140714370, elovl6 (140726534).
- Palmitoyl-CoA => 3-Oxostearoyl-CoA. Malonyl-CoA + Palmitoyl-CoA <=> 3-Oxostearoyl-CoA + CoA + CO2 (R07758, EC 2.3.1.199). Catalysed by elongation of very long chain fatty acids protein 6: 140714370, elovl6.
- 3-Oxostearoyl-CoA => 3-Hydroxyoctadecanoyl-CoA. 3-Oxostearoyl-CoA + NADPH + H+ <=> 3-Hydroxyoctadecanoyl-CoA + NADP+ (R07759, EC 1.1.1.330). Catalysed by 17beta-estradiol 17-dehydrogenase / very-long-chain 3-oxoacyl-CoA reductase: 140729343.
- 3-Hydroxyoctadecanoyl-CoA => (2E)-Octadecenoyl-CoA. 3-Hydroxyoctadecanoyl-CoA <=> (2E)-Octadecenoyl-CoA + H2O (R07760, EC 4.2.1.134). Catalysed by very-long-chain (3R)-3-hydroxyacyl-CoA dehydratase: hacd3 (140718724), hacd2 (140728019), hacd1 (140732251), hacd4 (140742041).
- (2E)-Octadecenoyl-CoA => Stearoyl-CoA. (2E)-Octadecenoyl-CoA + NADPH + H+ <=> Stearoyl-CoA + NADP+ (R07761, EC 1.3.1.93). Catalysed by very-long-chain enoyl-CoA reductase: 140736788, tecrb (140740205).
- Linoleoyl-CoA => gamma-Linolenoyl-CoA. Linoleoyl-CoA + 2 Ferrocytochrome b5 + Oxygen + 2 H+ <=> gamma-Linolenoyl-CoA + 2 Ferricytochrome b5 + 2 H2O (R03814, EC 1.14.19.3). Catalysed by acyl-CoA 6-desaturase (Delta-6 desaturase): 140729523.
- (9Z,12Z,15Z)-Octadecatrienoyl-CoA => (6Z,9Z,12Z,15Z)-Octadecatetraenoyl-CoA. (9Z,12Z,15Z)-Octadecatrienoyl-CoA + 2 Ferrocytochrome b5 + Oxygen + 2 H+ <=> (6Z,9Z,12Z,15Z)-Octadecatetraenoyl-CoA + 2 Ferricytochrome b5 + 2 H2O (R07933, EC 1.14.19.3). Catalysed by acyl-CoA 6-desaturase (Delta-6 desaturase): 140729523.
- Oleoyl-CoA => (6Z,9Z)-Octadecadienoyl-CoA. Oleoyl-CoA + 2 Ferrocytochrome b5 + Oxygen + 2 H+ <=> (6Z,9Z)-Octadecadienoyl-CoA + 2 Ferricytochrome b5 + 2 H2O (R12167, EC 1.14.19.3). Catalysed by acyl-CoA 6-desaturase (Delta-6 desaturase): 140729523.
- L-Palmitoylcarnitine => Palmitoyl-CoA. Palmitoyl-CoA + L-Carnitine <=> CoA + L-Palmitoylcarnitine (R01923, EC 2.3.1.21). Catalysed by carnitine O-palmitoyltransferase 1, liver isoform: 140719184, cpt1ab (140729393); carnitine O-palmitoyltransferase 2: cpt2 (140737014).
- (9Z,12Z,15Z,18Z,21Z)-Tetracosapentaenoyl-CoA => (6Z,9Z,12Z,15Z,18Z,21Z)-Tetracosahexaenoyl-CoA. (9Z,12Z,15Z,18Z,21Z)-Tetracosapentaenoyl-CoA + 2 Ferrocytochrome b5 + Oxygen + 2 H+ <=> (6Z,9Z,12Z,15Z,18Z,21Z)-Tetracosahexaenoyl-CoA + 2 Ferricytochrome b5 + 2 H2O (R11110, EC 1.14.19.3). Catalysed by acyl-CoA 6-desaturase (Delta-6 desaturase): 140729523.
- (9Z,12Z,15Z,18Z)-Tetracosatetraenoyl-CoA => (6Z,9Z,12Z,15Z,18Z)-Tetracosapentaenoyl-CoA. (9Z,12Z,15Z,18Z)-Tetracosatetraenoyl-CoA + 2 Ferrocytochrome b5 + Oxygen + 2 H+ <=> (6Z,9Z,12Z,15Z,18Z)-Tetracosapentaenoyl-CoA + 2 Ferricytochrome b5 + 2 H2O (R11111, EC 1.14.19.3). Catalysed by acyl-CoA 6-desaturase (Delta-6 desaturase): 140729523.
- Icosenoyl-CoA => (8Z,11Z)-Icosadienoyl-CoA. Icosenoyl-CoA + 2 Ferrocytochrome b5 + Oxygen + 2 H+ <=> (8Z,11Z)-Icosadienoyl-CoA + 2 Ferricytochrome b5 + 2 H2O (R12168, EC 1.14.19.3). Catalysed by acyl-CoA 6-desaturase (Delta-6 desaturase): 140729523.
- (8Z,11Z)-Icosadienoyl-CoA => (5Z,8Z,11Z)-Icosatrienoyl-CoA. (8Z,11Z)-Icosadienoyl-CoA + 2 Ferrocytochrome b5 + Oxygen + 2 H+ <=> (5Z,8Z,11Z)-Icosatrienoyl-CoA + 2 Ferricytochrome b5 + 2 H2O (R12169, EC 1.14.19.44). Catalysed by acyl-CoA (8-3)-desaturase (Delta-5 desaturase): 140729521.
- (11Z,14Z,17Z)-Icosatrienoyl-CoA => (8Z,11Z,14Z,17Z)-Icosatetraenoyl-CoA. (11Z,14Z,17Z)-Icosatrienoyl-CoA + 2 Ferrocytochrome b5 + Oxygen + 2 H+ <=> (8Z,11Z,14Z,17Z)-Icosatetraenoyl-CoA + 2 Ferricytochrome b5 + 2 H2O (R12170, EC 1.14.19.3). Catalysed by acyl-CoA 6-desaturase (Delta-6 desaturase): 140729523.
- (8Z,11Z,14Z,17Z)-Icosatetraenoyl-CoA => (5Z,8Z,11Z,14Z,17Z)-Icosapentaenoyl-CoA. (8Z,11Z,14Z,17Z)-Icosatetraenoyl-CoA + 2 Ferrocytochrome b5 + Oxygen + 2 H+ <=> (5Z,8Z,11Z,14Z,17Z)-Icosapentaenoyl-CoA + 2 Ferricytochrome b5 + 2 H2O (R11060, EC 1.14.19.44). Catalysed by acyl-CoA (8-3)-desaturase (Delta-5 desaturase): 140729521.
- (11Z,14Z)-Icosadienoyl-CoA => 8,11,14-Eicosatrienoyl-CoA. (11Z,14Z)-Icosadienoyl-CoA + 2 Ferrocytochrome b5 + Oxygen + 2 H+ <=> 8,11,14-Eicosatrienoyl-CoA + 2 Ferricytochrome b5 + 2 H2O (R12171, EC 1.14.19.3). Catalysed by acyl-CoA 6-desaturase (Delta-6 desaturase): 140729523.
- 8,11,14-Eicosatrienoyl-CoA => Arachidonyl-CoA. 8,11,14-Eicosatrienoyl-CoA + 2 Ferrocytochrome b5 + Oxygen + 2 H+ <=> Arachidonyl-CoA + 2 Ferricytochrome b5 + 2 H2O (R11059, EC 1.14.19.44). Catalysed by acyl-CoA (8-3)-desaturase (Delta-5 desaturase): 140729521.
- Malonate => Malonyl-CoA. ATP + Malonate + CoA <=> AMP + Diphosphate + Malonyl-CoA (R12300, EC 6.2.1.76, 6.2.1.-). Catalysed by malonyl-CoA/methylmalonyl-CoA synthetase: acsf3 (140740900).

[Other genes on the map]
- elovl2 (140713595): elongation of very long chain fatty acids protein 2 [K10205; EC 2.3.1.199]
- elovl5 (140733427): elongation of very long chain fatty acids protein 5 [K10244; EC 2.3.1.199]
- 140736833: elongation of very long chain fatty acids protein 1 [K10247; EC 2.3.1.199]
- 140714308: elongation of very long chain fatty acids protein 4 [K10249; EC 2.3.1.199]
- elovl4a (140733291): elongation of very long chain fatty acids protein 4 [K10249; EC 2.3.1.199]
- elovl8b (140736893): elongation of very long chain fatty acids protein 4 [K10249; EC 2.3.1.199]
- elovl7a (140737820): elongation of very long chain fatty acids protein 7 [K10250; EC 2.3.1.199]
- hsd17b8 (140716713): 17beta-estradiol 17-dehydrogenase / 3alpha(17beta)-hydroxysteroid dehydrogenase (NAD+) / 3-oxoacyl-[acyl-carrier protein] reductase alpha subunit [K13370; EC 1.1.1.62, 1.1.1.239]

[Modules complete in this genome]
- beta-Oxidation, acyl-CoA synthesis (M00086)
- Fatty acid elongation in endoplasmic reticulum (M00415)
- Fatty acid biosynthesis, initiation (M00082)
- Fatty acid biosynthesis, elongation (M00083)
- Fatty acid elongation in mitochondria (M00085)
- beta-Oxidation (M00087)
- beta-Oxidation, peroxisome, VLCFA (M00861)
